AGORA2 Fusobacterium gonidiaformans ATCC 25563: Vitamin B12 metabolism
Organism: Fusobacterium gonidiaformans ATCC 25563
29 reactions and 27 genes.

1. Cobinamide adenyltransferase (CBIAT), EC 2.5.1.17
   ATP + Cobinamide + H+ <=> Adenosyl cobinamide + triphosphate(5-)  (cytosol)
   Genes: 469615.3.peg.1592 or 469615.3.peg.30

2. Adenosyl cobinamide kinase (ADOCBIK), EC 2.7.1.156
   Adenosyl cobinamide + ATP => Adenosyl cobinamide phosphate + ADP + H+  (cytosol)
   Genes: 469615.3.peg.126

3. Adenosyl cobinamide phosphate guanyltransferase (ACBIPGT), EC 2.7.1.156
   Adenosyl cobinamide phosphate + GTP + H+ => Adenosine-GDP-cobinamide + Diphosphate  (cytosol)
   Genes: 469615.3.126_35.peg

4. Adenosylcobalamin 5-phosphate synthase (ADOCBLS), EC 3.1.3.73
   Adenosine-GDP-cobinamide + N1-(alpha-D-ribosyl)-5,6-dimethylbenzimidazole => Adenosylcobalamin + GMP + H+  (cytosol)
   Genes: 469615.3.127_37.peg

5. cob(I)alamin adenosyltransferase (CBLAT), EC 2.5.1.17
   ATP + Cob(I)alamin + H+ <=> Adenosylcobalamin + triphosphate(5-)  (cytosol)
   Genes: 469615.3.peg.1592 or 469615.3.peg.30

6. Adenosyl cobinamide kinase (GTP) (ADOCBIK2), EC 2.7.1.156
   Adenosyl cobinamide + GTP => Adenosyl cobinamide phosphate + GDP + H+  (cytosol)
   Genes: 469615.3.peg.126

7. precorrin-3B C17-methyltransferase (CPC3MT), EC 2.1.1.131
   S-Adenosyl-L-methionine + cobalt-precorrin 3 => S-Adenosyl-L-homocysteine + cobalt-precorrin 4  (cytosol)
   Genes: 469615.3.1024_9.peg or 469615.3.1025_9.peg

8. precorrin-5 C1-methyltransferase (CPC5MT), EC 2.1.1.-
   S-Adenosyl-L-methionine + cobalt-precorrin 5 + H2O => Acetaldehyde + S-Adenosyl-L-homocysteine + cobalt-precorrin 6 + H+  (cytosol)
   Genes: 469615.3.peg.1019

9. precorrin-6A reductase (CPC6R), EC 1.3.1.54
   cobalt-precorrin 6 + H+ + NADPH => cobalt-dihydro-precorrin 6 + NADP+  (cytosol)
   Genes: 469615.3.1026_15.peg

10. precorrin-6Y C5,15-methyltransferase (decarboxylating) (CPC6MT), EC 2.1.1.132
   2 S-Adenosyl-L-methionine + cobalt-dihydro-precorrin 6 => 2 S-Adenosyl-L-homocysteine + CO2 + cobalt-precorrin 8 + H+  (cytosol)
   Genes: 469615.3.1020_21.peg

11. precorrin-8X methylmutase (CPC8MM), EC 5.4.1.2
   cobalt-precorrin 8 <=> Cobyrinate  (cytosol)
   Genes: 469615.3.1018_24.peg

12. Cob(II)yrinate a,c-diamide synthase (glutamine-hydrolysing) (CYRDAS), EC 6.3.1.-
   2 ATP + Cobyrinate + 2 L-glutamine + H2O => 2 ADP + Cob(II)yrinate a,c diamide + 2 L-glutamate + H+ + Diphosphate  (cytosol)
   Genes: 469615.3.1017_27.peg

13. cob(II)yrinic acid a,c-diamide reductase (CYRDAR), EC 1.16.8.1
   2 Cob(II)yrinate a,c diamide + NADH => 2 Cob(I)yrinate a,c diamide + H+ + NAD+  (cytosol)
   Genes: 469615.3.peg.1017

14. cob(I)yrinic acid a,c-diamide adenosyltransferase (CYRDAAT), EC 2.5.1.17
   ATP + Cob(I)yrinate a,c diamide + H+ => Adenosyl cobyrinate diamide + triphosphate(5-)  (cytosol)
   Genes: 469615.3.1592_29.peg or 469615.3.30_31.peg

15. adenosylcobyric acid synthase (glutamine-hydrolysing) (ADCYRS), EC 6.3.5.10
   Adenosyl cobyrinate diamide + 4 ATP + 4 L-glutamine + 4 H2O => adenosyl-cobyric acid + 4 ADP + 4 L-glutamate + 4 H+ + 4 phosphate  (cytosol)
   Genes: 469615.3.1014.peg or 469615.3.1112.peg

16. adenosylcobinamide-phosphate synthase (ADCPS2), EC 6.3.1.10
   adenosyl-cobyric acid + D-1-Aminopropan-2-ol O-phosphate + ATP => Adenosyl cobinamide phosphate + ADP + H+ + phosphate  (cytosol)
   Genes: 469615.3.1015_33.peg

17. Precorrin-5 C1-methyltransferase, step 2 (CPC5MT2)
   S-Adenosyl-L-methionine + Cobalt-precorrin-5b => S-Adenosyl-L-homocysteine + cobalt-precorrin 6  (cytosol)
   Genes: 469615.3.1019_13.peg

18. precorrin-3B C17-methyltransferase (PC17M), EC 2.1.1.131
   S-Adenosyl-L-methionine + Precorrin 3B => S-Adenosyl-L-homocysteine + 3 H+ + Precorrin 4  (cytosol)
   Genes: 469615.3.1024_9.peg or 469615.3.1025_9.peg

19. precorrin-4 C11-methyltransferase (PC11M), EC 2.1.1.133
   S-Adenosyl-L-methionine + Precorrin 4 => S-Adenosyl-L-homocysteine + H+ + Precorrin 5  (cytosol)
   Genes: 469615.3.1023.peg

20. precorrin-6A reductase (PC6AR), EC 1.3.1.54
   H+ + NADPH + Precorrin 6A => NADP+ + Precorrin 6B  (cytosol)
   Genes: 469615.3.1026_15.peg

21. precorrin-6Y C5,15-methyltransferase (decarboxylating) (PC6YM), EC 2.1.1.132
   2 S-Adenosyl-L-methionine + Precorrin 6B => 2 S-Adenosyl-L-homocysteine + CO2 + 2 H+ + Precorrin 8  (cytosol)
   Genes: 469615.3.1021_17.peg

22. precorrin-8X methylmutase (PC8XM), EC 5.4.1.2
   H+ + Precorrin 8 => Hydrogenobyrinate  (cytosol)
   Genes: 469615.3.1018_24.peg

23. Hydrogenobyrinate  <=> Hydrogenobyrinate a,c diamide (R05224), EC 6.3.5.9, 6.3.5.11
   2 ATP + 2 L-glutamine + H2O + Hydrogenobyrinate => 2 ADP + 2 L-glutamate + H+ + Hydrogenobyrinate a,c diamide + Diphosphate  (cytosol)
   Genes: 469615.3.1017_27.peg

24. alpha-ribazole 5-phosphate phosphatase (RZ5PP), EC 3.1.3.-
   N1-(5-Phospho-alpha-D-ribosyl)-5,6-dimethylbenzimidazole + H2O => phosphate + N1-(alpha-D-ribosyl)-5,6-dimethylbenzimidazole  (cytosol)
   Genes: 469615.3.peg.128

25. threonine-phosphate decarboxylase (THRPD), EC 4.1.1.81
   H+ + L-Threonine O-3-phosphate => D-1-Aminopropan-2-ol O-phosphate + CO2  (cytosol)
   Genes: 469615.3.1016.peg

26. uroporphyrinogen methyltransferase (UPP3MT), EC 2.1.1.107
   2 S-Adenosyl-L-methionine + Uroporphyrinogen III => 2 S-Adenosyl-L-homocysteine + dihydrosirohydrochlorin + H+  (cytosol)
   Genes: 469615.3.peg.105

27. precorrin-2 C20-methyltransferase (PC20M), EC 2.1.1.130
   S-Adenosyl-L-methionine + dihydrosirohydrochlorin => S-Adenosyl-L-homocysteine + H+ + Precorrin 3 A  (cytosol)
   Genes: 469615.3.1022.peg

28. sirohydrochlorin dehydrogenase (NAD) (SHCHD2), EC 1.3.1.76, 2.1.1.107
   dihydrosirohydrochlorin + NAD+ => H+ + NADH + sirohydrochlorin  (cytosol)
   Genes: 469615.3.105_2.peg

29. sirohydrochlorin cobaltochelatase, irreversible (SHCHCC2), EC 4.99.1.3
   Co2+ + sirohydrochlorin => cobalt-precorrin 2 + H+  (cytosol)
   Genes: 469615.3.263_3.peg

Genes: 469615.3.126_35.peg, 469615.3.1015_33.peg, 469615.3.1014.peg, 469615.3.1112.peg, 469615.3.peg.126, 469615.3.127_37.peg, 469615.3.peg.1592, 469615.3.peg.30, 469615.3.1024_9.peg, 469615.3.1025_9.peg, 469615.3.peg.1019, 469615.3.1019_13.peg, 469615.3.1020_21.peg, 469615.3.1026_15.peg, 469615.3.1018_24.peg, 469615.3.1592_29.peg, 469615.3.30_31.peg, 469615.3.peg.1017, 469615.3.1017_27.peg, 469615.3.1023.peg, 469615.3.1022.peg, 469615.3.1021_17.peg, 469615.3.peg.128, 469615.3.263_3.peg, 469615.3.105_2.peg, 469615.3.1016.peg, 469615.3.peg.105